A KEGG organism pathway
Organism: Mycobacterium tuberculosis CCDC5079 (Prokaryotes > Bacteria > Actinomycetota > Mycobacterium)
Genes are placed on KEGG's reference pathway by orthology. The organism may not use every step.

Genes
- rpoB (CFBS_0700): DNA-directed RNA polymerase subunit beta [K03043; EC 2.7.7.6]
- rpoC (CFBS_0701): DNA-directed RNA polymerase subunit beta' [K03046; EC 2.7.7.6]
- rpoA (CFBS_3674): DNA-directed RNA polymerase subunit alpha [K03040; EC 2.7.7.6]
- rpoZ (CFBS_1481): DNA-directed RNA polymerase subunit omega [K03060; EC 2.7.7.6]

Name of this pathway: RNA polymerase - Mycobacterium tuberculosis CCDC5079
KEGG pathway mtur03020
Class: Genetic Information Processing > Transcription
